One subsystem of blankName (saracardoso/Metabolic_Models), a genome-scale metabolic model of Homo sapiens: 4034 reactions and 586 genes (part 18 of 20).

3540. MAR05031
   adenosine [cytosol] <-> adenosine [mitochondria]
   Genes: SLC29A1
   Evidence: PMID 12838422, 12006583, 14747464, 16595656, 17187757, 17279066, 7479738

3541. MAR07714
   adenosine [cytosol] <-> adenosine [lysosome]
   Genes: SLC29A3

3542. Adenosine Transport Cnt3
   adenosine [extracellular] + H+ [extracellular] -> adenosine [cytosol] + H+ [cytosol]
   Genes: SLC29A4 or SLC28A3 Closed in the default model.

3543. MAR05042
   inosine [cytosol] <-> inosine [extracellular]
   Genes: SLC29A1 or SLC29A2
   Evidence: PMID 12838422, 12006583, 14747464, 16595656, 17187757, 17279066, 7479738

3544. MAR06353
   inosine [extracellular] + Na+ [extracellular] -> inosine [cytosol] + Na+ [cytosol]
   Genes: SLC28A2 or SLC28A3
   Evidence: PMID 12856181, 10772724 Closed in the default model.

3545. MAR06357
   inosine [extracellular] + 2 Na+ [extracellular] -> inosine [cytosol] + 2 Na+ [cytosol]
   Genes: SLC28A3
   Evidence: PMID 12856181 Closed in the default model.

3546. Inosine Transport in via Proton Symport, Reversible
   H+ [extracellular] + inosine [extracellular] -> H+ [cytosol] + inosine [cytosol]
   Genes: SLC28A3 Closed in the default model.

3547. MAR04861
   inositol [cytosol] <-> inositol [extracellular]
   Genes: SLC2A13
   Evidence: PMID 10785372, 1313850, 1992775, 3085711, 7822436, 8240303

3548. MAR08911
   inositol [extracellular] + Na+ [extracellular] -> inositol [cytosol] + Na+ [cytosol]
   Genes: SLC5A3 Closed in the default model.

3549. MAR04860
   inositol [cytosol] -> inositol [endoplasmic reticulum]
   Evidence: PMID 10785372, 1313850, 1992775, 3085711, 7822436, 8240303

3550. MAR08912
   inositol [extracellular] + 2 Na+ [extracellular] -> inositol [cytosol] + 2 Na+ [cytosol]
   Genes: SLC5A11 or SLC5A3 Closed in the default model.

3551. MAR09611
   H+ [extracellular] + inositol [extracellular] -> H+ [cytosol] + inositol [cytosol]
   Genes: SLC2A13 Closed in the default model.

3552. MAR04958
   ribose [cytosol] <-> ribose [extracellular]
   Evidence: PMID 15234337

3553. Ribose Transport in via Proton Symporter
   H+ [extracellular] + ribose [extracellular] -> H+ [cytosol] + ribose [cytosol]
   Evidence: PMID 15234337 Closed in the default model.

3554. MAR04983
   Na+ [extracellular] + thymidine [extracellular] -> Na+ [cytosol] + thymidine [cytosol]
   Genes: SLC28A1
   Evidence: PMID 12856181, 10772724 Closed in the default model.

3555. MAR05034
   thymidine [cytosol] <-> thymidine [extracellular]
   Genes: SLC29A1 or SLC29A2
   Evidence: PMID 12838422, 12006583, 14747464, 16595656, 17187757, 17279066, 7479738

3556. MAR06356
   2 Na+ [extracellular] + thymidine [extracellular] -> 2 Na+ [cytosol] + thymidine [cytosol]
   Genes: SLC28A3
   Evidence: PMID 12856181 Closed in the default model.

3557. MAR05033
   thymidine [cytosol] <-> thymidine [mitochondria]
   Genes: SLC29A1
   Evidence: PMID 12838422, 12006583, 14747464, 16595656, 17187757, 17279066, 7479738

3558. MAR07726
   thymidine [cytosol] <-> thymidine [lysosome]
   Genes: SLC29A3

3559. Thymidine Transport in via Proton Symport Reversible
   H+ [extracellular] + thymidine [extracellular] -> H+ [cytosol] + thymidine [cytosol]
   Genes: SLC28A3 Closed in the default model.

3560. MAR04989
   nicotinate [cytosol] <-> nicotinate [extracellular]
   Evidence: PMID 17928533

3561. Transport of Nicotinate
   H+ [extracellular] + nicotinate [extracellular] -> H+ [cytosol] + nicotinate [cytosol]
   Genes: SLC22A13
   Evidence: PMID 18411268, 15728713 Closed in the default model.

3562. Nicotinate Transport by Smct1
   Na+ [extracellular] + nicotinate [extracellular] -> Na+ [cytosol] + nicotinate [cytosol]
   Genes: SLC5A8 Closed in the default model.

3563. MAR04992
   creatine [cytosol] <-> creatine [extracellular]
   Genes: SLC6A8
   Evidence: PMID 11165387, 12110547, 12145274, 15918910, 3896131, 9386672

3564. MAR08429
   creatine [extracellular] + 2 Na+ [extracellular] -> creatine [cytosol] + 2 Na+ [cytosol]
   Genes: SLC6A8

3565. MAR08428
   creatine [cytosol] -> creatine [mitochondria] Closed in the default model.

3566. MAR05003
   cytidine [cytosol] <-> cytidine [extracellular]
   Genes: SLC29A1 or SLC29A2
   Evidence: PMID 12838422, 12006583, 14747464, 16595656, 17187757, 17279066, 7479738

3567. MAR05038
   cytidine [extracellular] + Na+ [extracellular] -> cytidine [cytosol] + Na+ [cytosol]
   Genes: SLC28A1
   Evidence: PMID 12856181, 10772724 Closed in the default model.

3568. MAR07723
   cytidine [cytosol] <-> cytidine [mitochondria]
   Genes: SLC29A1

3569. MAR08447
   cytidine [cytosol] <-> cytidine [nucleus]

3570. MAR07722
   cytidine [cytosol] <-> cytidine [lysosome]
   Genes: SLC29A3

3571. MAR06361
   cytidine [extracellular] + 2 Na+ [extracellular] -> cytidine [cytosol] + 2 Na+ [cytosol]
   Genes: SLC28A3
   Evidence: PMID 12856181 Closed in the default model.

3572. Cytidine Transport in via Proton Symport, Reversible
   cytidine [extracellular] + H+ [extracellular] -> cytidine [cytosol] + H+ [cytosol]
   Genes: SLC28A3 Closed in the default model.

3573. MAR05008
   deoxyuridine [cytosol] <-> deoxyuridine [extracellular]
   Genes: SLC29A1 or SLC29A2
   Evidence: PMID 12838422, 12006583, 14747464, 16595656, 17187757, 17279066, 7479738

3574. MAR06352
   deoxyuridine [extracellular] + Na+ [extracellular] -> deoxyuridine [cytosol] + Na+ [cytosol]
   Genes: SLC28A2 or SLC28A1 or SLC28A3
   Evidence: PMID 12856181, 10772724 Closed in the default model.

3575. MAR08868
   deoxyuridine [cytosol] <-> deoxyuridine [nucleus]

3576. MAR06362
   deoxyuridine [extracellular] + 2 Na+ [extracellular] -> deoxyuridine [cytosol] + 2 Na+ [cytosol]
   Genes: SLC28A3
   Evidence: PMID 12856181 Closed in the default model.

3577. MAR05013
   spermine [cytosol] -> spermine [extracellular]
   Genes: SLC22A1
   Evidence: PMID 1526979 Closed in the default model.

3578. Spermine Transport via Proton Antiport
   H+ [cytosol] + spermine [extracellular] <-> H+ [extracellular] + spermine [cytosol]
   Evidence: PMID 21749716

3579. MAR05021
   ascorbate [extracellular] + Na+ [extracellular] -> ascorbate [cytosol] + Na+ [cytosol]
   Genes: SLC23A2 or SLC23A1
   Evidence: PMID 14977409 Closed in the default model.

3580. MAR08618
   ascorbate [cytosol] -> ascorbate [extracellular] Closed in the default model.

3581. MAR06275
   ascorbate [extracellular] + 2 Na+ [extracellular] -> ascorbate [cytosol] + 2 Na+ [cytosol]
   Genes: SLC23A2 or SLC23A1
   Evidence: PMID 12845532 Closed in the default model.

3582. Transport of L-Ascorbate by Svct1 Or Svct2 Transporter
   ascorbate [extracellular] + ATP [cytosol] + H2O [cytosol] + 2 Na+ [extracellular] -> ADP [cytosol] + ascorbate [cytosol] + H+ [cytosol] + 2 Na+ [cytosol] + Pi [cytosol]
   Genes: SLC23A2 or SLC23A1
   Evidence: PMID 18094143, 11396616, 17222174 Closed in the default model.

3583. MAR05035
   uridine [cytosol] <-> uridine [extracellular]
   Genes: SLC29A1 or SLC29A2
   Evidence: PMID 12838422, 12006583, 14747464, 16595656, 17187757, 17279066, 7479738

3584. MAR06351
   Na+ [extracellular] + uridine [extracellular] -> Na+ [cytosol] + uridine [cytosol]
   Genes: SLC28A2 or SLC28A1
   Evidence: PMID 12856181, 10772724 Closed in the default model.

3585. MAR07719
   uridine [cytosol] <-> uridine [mitochondria]
   Genes: SLC29A1

3586. MAR08862
   uridine [cytosol] <-> uridine [nucleus]

3587. MAR07718
   uridine [cytosol] <-> uridine [lysosome]
   Genes: SLC29A3

3588. MAR06358
   2 Na+ [extracellular] + uridine [extracellular] -> 2 Na+ [cytosol] + uridine [cytosol]
   Genes: SLC28A3
   Evidence: PMID 12856181 Closed in the default model.

3589. Uridine Transport in via Proton Symport Reversible
   H+ [extracellular] + uridine [extracellular] -> H+ [cytosol] + uridine [cytosol]
   Genes: SLC28A3 Closed in the default model.

3590. MAR05039
   deoxyadenosine [extracellular] + Na+ [extracellular] -> deoxyadenosine [cytosol] + Na+ [cytosol]
   Genes: SLC28A1
   Evidence: PMID 12856181, 10772724 Closed in the default model.

3591. MAR06367
   deoxyadenosine [cytosol] <-> deoxyadenosine [extracellular]
   Genes: SLC29A1 or SLC29A2
   Evidence: PMID 12838422, 12006583, 14747464, 16595656, 17187757, 17279066, 7479738

3592. MAR06363
   deoxyadenosine [extracellular] + 2 Na+ [extracellular] -> deoxyadenosine [cytosol] + 2 Na+ [cytosol]
   Genes: SLC28A3
   Evidence: PMID 12856181 Closed in the default model.

3593. MAR05040
   deoxycytidine [extracellular] + Na+ [extracellular] -> deoxycytidine [cytosol] + Na+ [cytosol]
   Genes: SLC28A1
   Evidence: PMID 12856181, 10772724 Closed in the default model.

3594. MAR06368
   deoxycytidine [cytosol] <-> deoxycytidine [extracellular]
   Genes: SLC29A1 or SLC29A2
   Evidence: PMID 12838422, 12006583, 14747464, 16595656, 17187757, 17279066, 7479738

3595. MAR06364
   deoxycytidine [extracellular] + 2 Na+ [extracellular] -> deoxycytidine [cytosol] + 2 Na+ [cytosol]
   Genes: SLC28A3
   Evidence: PMID 12856181 Closed in the default model.

3596. MAR08475
   deoxycytidine [cytosol] <-> deoxycytidine [mitochondria]
   Genes: SLC29A1 or SLC29A2
   Evidence: PMID 12838422, 12006583, 14747464, 16595656, 17187757, 17279066, 7479738

3597. MAR08476
   deoxycytidine [cytosol] <-> deoxycytidine [nucleus]
   Genes: SLC29A1 or SLC29A2
   Evidence: PMID 12838422, 12006583, 14747464, 16595656, 17187757, 17279066, 7479738

3598. MAR05041
   deoxyguanosine [extracellular] + Na+ [extracellular] -> deoxyguanosine [cytosol] + Na+ [cytosol]
   Genes: SLC28A2
   Evidence: PMID 12856181, 10772724 Closed in the default model.

3599. MAR06366
   deoxyguanosine [cytosol] <-> deoxyguanosine [extracellular]
   Genes: SLC29A1 or SLC29A2
   Evidence: PMID 12838422, 12006583, 14747464, 16595656, 17187757, 17279066, 7479738

3600. MAR06359
   deoxyguanosine [extracellular] + 2 Na+ [extracellular] -> deoxyguanosine [cytosol] + 2 Na+ [cytosol]
   Genes: SLC28A3
   Evidence: PMID 12856181 Closed in the default model.

3601. MAR04997
   deoxyguanosine [cytosol] -> deoxyguanosine [mitochondria]
   Genes: SLC29A1 or SLC29A2
   Evidence: PMID 12006583, 16595656, 17187757, 3566277

3602. MAR05444
   ATP [cytosol] + H2O [cytosol] + S-glutathionyl-2-4-dinitrobenzene [cytosol] -> ADP [cytosol] + H+ [cytosol] + Pi [cytosol] + S-glutathionyl-2-4-dinitrobenzene [extracellular]
   Genes: ABCC5

3603. MAR05445
   ATP [cytosol] + H2O [cytosol] + S-glutathionyl-ethacrynic acid [cytosol] -> ADP [cytosol] + H+ [cytosol] + Pi [cytosol] + S-glutathionyl-ethacrynic acid [extracellular]
   Genes: ABCC5

3604. MAR05987
   Fe2+ [extracellular] + H+ [extracellular] -> Fe2+ [cytosol] + H+ [cytosol]
   Genes: SLC11A1 or SLC11A2 or SLC40A1
   Evidence: PMID 14530970

3605. MAR09197
   Fe2+ [cytosol] -> Fe2+ [extracellular]
   Genes: SLC40A1

3606. MAR05420
   Fe2+ [cytosol] -> Fe2+ [mitochondria]
   Genes: SLC25A37 or SLC25A28

3607. Transport of Iron (Fe2+), Mitochondrial
   Fe2+ [cytosol] + H+ [inner mitochondria] -> Fe2+ [mitochondria] + H+ [mitochondria]
   Evidence: PMID 10383398, 12755454 Closed in the default model.

3608. MAR05989
   H+ [extracellular] + zinc [extracellular] -> H+ [cytosol] + zinc [cytosol]
   Genes: SLC7A6 or SLC39A14 or SLC11A2 or SLC39A8 or SLC39A5 or SLC39A6 or SLC39A3 or SLC39A1 or SLC39A4 or SLC39A2 or SLC39A10
   Evidence: PMID 14530970

3609. MAR06370
   zinc [cytosol] -> zinc [extracellular]
   Genes: SLC30A1
   Evidence: PMID 12748859

3610. MAR06059
   H+ [extracellular] + thiamin [extracellular] -> H+ [cytosol] + thiamin [cytosol]
   Genes: SLC19A2 or SLC19A3
   Evidence: PMID 14770311 Closed in the default model.

3611. Transport of Thiamine
   ATP [cytosol] + H2O [cytosol] + thiamin [cytosol] -> ADP [cytosol] + H+ [cytosol] + Pi [cytosol] + thiamin [extracellular]
   Evidence: PMID 10964259, 8254515 Closed in the default model.

3612. Thiamine Transprot (Passive - Red Blood Cell)
   thiamin [extracellular] -> thiamin [cytosol]
   Evidence: PMID 21749716 Closed in the default model.

3613. Thiamine Transport in via Proton Antiport
   H+ [cytosol] + thiamin [extracellular] <-> H+ [extracellular] + thiamin [cytosol]
   Genes: SLC19A2 or SLC19A3

3614. MAR06110
   bilirubin [extracellular] + HCO3- [cytosol] + S-glutathionyl-ethacrynic acid [cytosol] -> bilirubin [cytosol] + HCO3- [extracellular] + S-glutathionyl-ethacrynic acid [extracellular]
   Genes: SLCO1A2 and SLCO1B3
   Evidence: PMID 14579113, 11076396 Closed in the default model.

3615. MAR06185
   HCO3- [cytosol] + prostaglandin D2 [extracellular] + S-glutathionyl-2-4-dinitrobenzene [cytosol] -> HCO3- [extracellular] + prostaglandin D2 [cytosol] + S-glutathionyl-2-4-dinitrobenzene [extracellular]
   Genes: SLCO1B1
   Evidence: PMID 14579113, 11076396 Closed in the default model.

3616. MAR06186
   HCO3- [cytosol] + prostaglandin D2 [extracellular] + S-glutathionyl-ethacrynic acid [cytosol] -> HCO3- [extracellular] + prostaglandin D2 [cytosol] + S-glutathionyl-ethacrynic acid [extracellular]
   Genes: SLCO1B1
   Evidence: PMID 14579113, 11076396 Closed in the default model.

3617. MAR06200
   HCO3- [cytosol] + prostaglandin F2alpha [extracellular] + S-glutathionyl-2-4-dinitrobenzene [cytosol] -> HCO3- [extracellular] + prostaglandin F2alpha [cytosol] + S-glutathionyl-2-4-dinitrobenzene [extracellular]
   Genes: SLCO1B1
   Evidence: PMID 14579113, 11076396 Closed in the default model.

3618. MAR06201
   HCO3- [cytosol] + prostaglandin F2alpha [extracellular] + S-glutathionyl-ethacrynic acid [cytosol] -> HCO3- [extracellular] + prostaglandin F2alpha [cytosol] + S-glutathionyl-ethacrynic acid [extracellular]
   Genes: SLCO1B1
   Evidence: PMID 14579113, 11076396 Closed in the default model.

3619. MAR06354
   deoxyinosine [extracellular] + Na+ [extracellular] -> deoxyinosine [cytosol] + Na+ [cytosol]
   Genes: SLC28A2 or SLC28A3
   Evidence: PMID 12856181, 10772724 Closed in the default model.

3620. MAR06369
   deoxyinosine [cytosol] -> deoxyinosine [extracellular]
   Genes: SLC29A1 or SLC29A2
   Evidence: PMID 12838422, 12006583, 14747464, 16595656, 17187757, 17279066, 7479738

3621. MAR06365
   deoxyinosine [extracellular] + 2 Na+ [extracellular] -> deoxyinosine [cytosol] + 2 Na+ [cytosol]
   Genes: SLC28A3
   Evidence: PMID 12856181 Closed in the default model.

3622. MAR06991
   nitrite [cytosol] -> nitrite [extracellular] Closed in the default model.

3623. Nitrite Dioxide Transport, Assumed Diffusion
   H+ [extracellular] + nitrite [extracellular] <-> H+ [cytosol] + nitrite [cytosol]

3624. MAR07629, EC 3.6.3.8
   ATP [cytosol] + 2 Ca2+ [cytosol] + H2O [cytosol] -> ADP [cytosol] + 2 Ca2+ [extracellular] + H+ [cytosol] + Pi [cytosol]
   Genes: ATP2C1 or ATP2B4 or ATP2C2 or ATP2B3 or ATP2B1 or ATP2A3 or ATP2B2 or ATP2A2 or ATP2A1 Closed in the default model.

3625. Na+/Ca2+-NH4+ Antiport
   Ca2+ [extracellular] + 4 Na+ [cytosol] + NH4+ [extracellular] -> Ca2+ [cytosol] + 4 Na+ [extracellular] + NH4+ [cytosol]
   Genes: SLC24A1 or SLC24A2
   Evidence: PMID 10484410, 10662833, 11294880, 12379639, 14770312, 9478004 Closed in the default model.

3626. MAR07630
   Ca2+ [cytosol] + 3 Na+ [extracellular] -> Ca2+ [extracellular] + 3 Na+ [cytosol]
   Genes: SLC8A3 or SLC8A2 or SLC8A1 Closed in the default model.

3627. Calcium (Ca+2) Transport via Diffusion (Extracellular to Cytosol)
   Ca2+ [extracellular] -> Ca2+ [cytosol]
   Evidence: PMID 21749716 Closed in the default model.

3628. MAR07631
   Ca2+ [cytosol] + K+ [cytosol] + 4 Na+ [extracellular] -> Ca2+ [extracellular] + K+ [extracellular] + 4 Na+ [cytosol]
   Genes: SLC24A1 or SLC24A4 or SLC24A2 or SLC24A3 or SLC24A5 Closed in the default model.

3629. MAR07632
   Ca2+ [cytosol] + 4 Na+ [extracellular] + NH3 [cytosol] -> Ca2+ [extracellular] + 4 Na+ [cytosol] + NH3 [extracellular]
   Genes: SLC24A1 or SLC24A2 Closed in the default model.

3630. Ca ATPase, EC 3.6.3.6
   ATP [cytosol] + Ca2+ [cytosol] + H2O [cytosol] -> ADP [cytosol] + Ca2+ [extracellular] + H+ [extracellular] + Pi [cytosol]
   Genes: ATP2B4 or ATP2B3 or ATP2B1 or ATP2B2
   Evidence: PMID 7876199, 8396145 Closed in the default model.

3631. Transport of Homocarnosine
   Ca2+ [cytosol] + H+ [extracellular] + homocarnosine [cytosol] -> Ca2+ [extracellular] + H+ [cytosol] + homocarnosine [extracellular]
   Evidence: PMID 24514908 Closed in the default model.

3632. MAR07639
   D-aspartate [extracellular] + H+ [extracellular] + K+ [cytosol] + 3 Na+ [extracellular] -> D-aspartate [cytosol] + H+ [cytosol] + K+ [extracellular] + 3 Na+ [cytosol]
   Genes: SLC1A3 or SLC1A6 or SLC1A1 or SLC1A2 or SLC1A7 Closed in the default model.

3633. MAR07640
   D-aspartate [cytosol] <-> D-aspartate [peroxisome]

3634. D-Aspartate Transport, Extracellular
   D-aspartate [cytosol] <-> D-aspartate [extracellular]

3635. MAR07650
   ATP [cytosol] + estradiol-17beta 3-glucuronide [cytosol] + H2O [cytosol] -> ADP [cytosol] + estradiol-17beta 3-glucuronide [extracellular] + H+ [cytosol] + Pi [cytosol]
   Genes: ABCC4

3636. MAR07651
   estradiol-17beta 3-glucuronide [extracellular] + HCO3- [cytosol] -> estradiol-17beta 3-glucuronide [cytosol] + HCO3- [extracellular]
   Genes: SLCO1A2 or SLCO4A1 or SLCO1B3 or SLCO1B1 or SLCO1C1

3637. MAR07649
   estradiol-17beta 3-glucuronide [cytosol] <-> estradiol-17beta 3-glucuronide [endoplasmic reticulum]
   Genes: SLCO1A2 or SLCO4A1 or SLCO1B3 or SLCO1B1 or SLCO1C1

3638. 17Beta-Estradiol 3-Glucosiduronic Acid Transport by ABCa8
   ATP [cytosol] + estradiol-17beta 3-glucuronide [extracellular] + H2O [cytosol] -> ADP [cytosol] + estradiol-17beta 3-glucuronide [cytosol] + H+ [cytosol] + Pi [cytosol]
   Genes: ABCA8 Closed in the default model.

3639. MAR07666
   biotin [extracellular] + H+ [extracellular] -> biotin [cytosol] + H+ [cytosol]
   Genes: SLC16A1

3640. MAR07665
   biotin [cytosol] <-> biotin [nucleus]

3641. Release of Biotin Across the Basolatral Membrane
   biotin [cytosol] -> biotin [extracellular]
   Evidence: PMID 1953660, 21749321

3642. MAR07667
   ATP [cytosol] + biotin [extracellular] + H2O [cytosol] + 2 Na+ [extracellular] -> ADP [cytosol] + biotin [cytosol] + H+ [cytosol] + 2 Na+ [cytosol] + Pi [cytosol]
   Genes: SLC5A6 Closed in the default model.

3643. MAR09609
   biotin [extracellular] + 2 Na+ [extracellular] -> biotin [cytosol] + 2 Na+ [cytosol]
   Genes: SLC5A6 Closed in the default model.

3644. Biotin Transport via Sodium Symport
   ATP [cytosol] + biotin [extracellular] + H2O [cytosol] + Na+ [extracellular] -> ADP [cytosol] + biotin [cytosol] + H+ [cytosol] + Na+ [cytosol] + Pi [cytosol]
   Genes: SLC5A6
   Evidence: PMID 10329687, 10334869, 12646417, 15561972, 9516450 Closed in the default model.

3645. Biotin Uptake (Antiport)
   biotin [extracellular] + H+ [cytosol] -> biotin [cytosol] + H+ [extracellular]
   Genes: SLC19A3
   Evidence: PMID 14770311, 15623830

3646. MAR08015
   vitamin D3 [cytosol] -> vitamin D3 [extracellular]

3647. MAR08076
   2 HCO3- [cytosol] + Na+ [cytosol] -> 2 HCO3- [extracellular] + Na+ [extracellular]
   Genes: SLC4A7 or SLC4A4 or SLC4A9 or SLC4A5 Closed in the default model.

3648. MAR08077
   3 HCO3- [cytosol] + Na+ [cytosol] -> 3 HCO3- [extracellular] + Na+ [extracellular]
   Genes: SLC4A7 or SLC4A4 or SLC4A9 or SLC4A5 Closed in the default model.

3649. MAR08364
   acetone [extracellular] + H+ [extracellular] -> acetone [cytosol] + H+ [cytosol]
   Genes: SLC16A7 or SLC16A3 or SLC16A1

3650. MAR08365
   acetone [cytosol] + H+ [inner mitochondria] -> acetone [mitochondria] + H+ [mitochondria]
   Genes: SLC16A1

3651. Free Diffusion
   acetone [mitochondria] -> acetone [extracellular]
   Evidence: PMID 4358819

3652. MAR08635
   bilirubin [extracellular] + HCO3- [cytosol] -> bilirubin [cytosol] + HCO3- [extracellular]
   Genes: SLCO1B1 Closed in the default model.

3653. MAR08922
   2 ATP [cytosol] + 2 H2O [cytosol] + 3 L-metanephrine [cytosol] -> 2 ADP [cytosol] + 2 H+ [cytosol] + 3 L-metanephrine [extracellular] + 2 Pi [cytosol] Closed in the default model.

3654. Transport of Metanephrine
   L-metanephrine [extracellular] <-> L-metanephrine [cytosol]
   Evidence: PMID 24870542

3655. Metanephrine Secretion via Secretory Vesicle (ATP Driven), EC 1.1.1.37
   ATP [cytosol] + H2O [cytosol] + L-metanephrine [cytosol] -> ADP [cytosol] + H+ [cytosol] + L-metanephrine [extracellular] + Pi [cytosol] Closed in the default model.

3656. MAR08923
   ATP [cytosol] + H2O [cytosol] + phylloquinone [extracellular] -> ADP [cytosol] + H+ [cytosol] + phylloquinone [cytosol] + Pi [cytosol] Closed in the default model.

3657. Transport of Vitamin K into Lymph
   phylloquinone [cytosol] -> phylloquinone [extracellular]
   Evidence: PMID 18841274 Closed in the default model.

3658. MAR08929
   D-proline [extracellular] + H+ [extracellular] -> D-proline [cytosol] + H+ [cytosol]
   Genes: SLC36A1

3659. D-Proline Transport, Extracellular
   D-proline [cytosol] <-> D-proline [extracellular]

3660. MAR08932
   HCO3- [cytosol] + prostaglandin D2 [extracellular] -> HCO3- [extracellular] + prostaglandin D2 [cytosol]
   Genes: SLCO2A1

3661. MAR09178
   etiocholanolone [cytosol] <-> etiocholanolone [extracellular]

3662. MAR09180
   D-ornithine [cytosol] -> D-ornithine [extracellular] Closed in the default model.

3663. Transport of Ornithine, Extracellular Space
   D-ornithine [cytosol] + H+ [extracellular] <-> D-ornithine [extracellular] + H+ [cytosol]
   Evidence: PMID 12807890

3664. MAR09195
   creatinine [cytosol] <-> creatinine [extracellular]
   Genes: SLC22A2

3665. MAR09619
   creatinine [extracellular] + H+ [extracellular] -> creatinine [cytosol] + H+ [cytosol]
   Genes: SLC47A1 or SLC47A2 Closed in the default model.

3666. MAR09649
   coproporphyrin I [cytosol] <-> coproporphyrin I [extracellular]

3667. Transport by OATP1B Carriers into Extracellular Space
   coproporphyrin I [extracellular] + HCO3- [cytosol] -> coproporphyrin I [cytosol] + HCO3- [extracellular]
   Genes: SLCO1B3 or SLCO1B1
   Evidence: PMID 26383540 Closed in the default model.

3668. Transport by Atb Binding Cassette Transporter ABCc2 into Extracellular Space, EC 3.6.3.44
   ATP [cytosol] + coproporphyrin I [cytosol] + H2O [cytosol] -> ADP [cytosol] + coproporphyrin I [extracellular] + H+ [cytosol] + Pi [cytosol]
   Genes: ABCC2
   Evidence: PMID 19656454 Closed in the default model.

3669. MAR09650
   coproporphyrin III [cytosol] <-> coproporphyrin III [extracellular]

3670. Transport by OATP1B Carriers into Extracellular Space, EC 3.6.3.44
   coproporphyrin III [extracellular] + HCO3- [cytosol] -> coproporphyrin III [cytosol] + HCO3- [extracellular]
   Genes: SLCO1B3 or SLCO1B1 or SLCO2B1
   Evidence: PMID 26383540 Closed in the default model.

3671. Transport by Atb Binding Cassette Transporter ABCc2 into Extracellular Space
   ATP [cytosol] + coproporphyrin III [cytosol] + H2O [cytosol] -> ADP [cytosol] + coproporphyrin III [extracellular] + H+ [cytosol] + Pi [cytosol]
   Genes: ABCC2 or ABCB6
   Evidence: PMID 19656454, 25573285 Closed in the default model.

3672. MAR02116
   vitamin D3 [cytosol] + H+ [inner mitochondria] -> H+ [mitochondria] + vitamin D3 [mitochondria]
   Genes: FOSL1 Closed in the default model.

3673. Vitamin D3 Transport from Mitochondria
   vitamin D3 [mitochondria] -> vitamin D3 [cytosol] Closed in the default model.

3674. Vitamin D3 Transport in Mitochondria
   vitamin D3 [cytosol] -> vitamin D3 [mitochondria] Closed in the default model.

3675. MAR02127
   calcitriol [cytosol] <-> calcitriol [mitochondria]

3676. MAR02141, EC 1.14.13.126
   calcitriol + H+ + NADPH + O2 -> calcitetrol + H2O + NADP+  (mitochondria)
   Genes: CYP24A1

3677. MAR04743
   5-aminolevulinate [cytosol] <-> 5-aminolevulinate [mitochondria]

3678. MAR06332
   ATP [mitochondria] + dADP [cytosol] -> ATP [cytosol] + dADP [mitochondria]
   Genes: SLC25A19
   Evidence: PMID 14598172

3679. MAR07804
   dADP [mitochondria] + dCDP [cytosol] <-> dADP [cytosol] + dCDP [mitochondria]
   Genes: SLC25A19

3680. MAR06335
   ADP [mitochondria] + dADP [cytosol] -> ADP [cytosol] + dADP [mitochondria]
   Genes: SLC25A19
   Evidence: PMID 14598172

3681. MAR07806
   dADP [mitochondria] + dGDP [cytosol] <-> dADP [cytosol] + dGDP [mitochondria]
   Genes: SLC25A19

3682. MAR07812
   dADP [cytosol] + dUDP [mitochondria] <-> dADP [mitochondria] + dUDP [cytosol]
   Genes: SLC25A19

3683. MAR07820
   dADP [cytosol] + dTDP [mitochondria] <-> dADP [mitochondria] + dTDP [cytosol]
   Genes: SLC25A19

3684. MAR07831
   dADP [mitochondria] + dUTP [cytosol] -> dADP [cytosol] + dUTP [mitochondria]
   Genes: SLC25A19

3685. MAR07838
   dADP [mitochondria] + dTTP [cytosol] -> dADP [cytosol] + dTTP [mitochondria]
   Genes: SLC25A19

3686. MAR07844
   dADP [mitochondria] + dCTP [cytosol] -> dADP [cytosol] + dCTP [mitochondria]
   Genes: SLC25A19

3687. MAR07847
   dADP [mitochondria] + dGTP [cytosol] -> dADP [cytosol] + dGTP [mitochondria]
   Genes: SLC25A19

3688. MAR07854
   dADP [mitochondria] + dATP [cytosol] -> dADP [cytosol] + dATP [mitochondria]
   Genes: SLC25A19

3689. MAR07808
   dTDP [cytosol] + dUDP [mitochondria] <-> dTDP [mitochondria] + dUDP [cytosol]
   Genes: SLC25A19

3690. MAR07818
   dGDP [cytosol] + dTDP [mitochondria] <-> dGDP [mitochondria] + dTDP [cytosol]
   Genes: SLC25A19

3691. MAR07810
   dGDP [cytosol] + dUDP [mitochondria] <-> dGDP [mitochondria] + dUDP [cytosol]
   Genes: SLC25A19

3692. MAR07824
   dCDP [mitochondria] + dGDP [cytosol] <-> dCDP [cytosol] + dGDP [mitochondria]
   Genes: SLC25A19

3693. MAR07814
   dCDP [cytosol] + dUDP [mitochondria] <-> dCDP [mitochondria] + dUDP [cytosol]
   Genes: SLC25A19

3694. MAR07822
   dCDP [cytosol] + dTDP [mitochondria] <-> dCDP [mitochondria] + dTDP [cytosol]
   Genes: SLC25A19

3695. MAR07830
   dATP [cytosol] + dCDP [mitochondria] -> dATP [mitochondria] + dCDP [cytosol]
   Genes: SLC25A19

3696. MAR07825
   ADP [mitochondria] + dCDP [cytosol] -> ADP [cytosol] + dCDP [mitochondria]
   Genes: SLC25A19

3697. MAR07832
   dCDP [mitochondria] + dUTP [cytosol] -> dCDP [cytosol] + dUTP [mitochondria]
   Genes: SLC25A19

3698. MAR07826
   ATP [mitochondria] + dCDP [cytosol] -> ATP [cytosol] + dCDP [mitochondria]
   Genes: SLC25A19

3699. MAR07840
   dCDP [mitochondria] + dTTP [cytosol] -> dCDP [cytosol] + dTTP [mitochondria]
   Genes: SLC25A19

3700. MAR07841
   dCDP [mitochondria] + dCTP [cytosol] -> dCDP [cytosol] + dCTP [mitochondria]
   Genes: SLC25A19

3701. MAR07852
   dCDP [mitochondria] + dGTP [cytosol] -> dCDP [cytosol] + dGTP [mitochondria]
   Genes: SLC25A19

3702. MAR07815
   ATP [mitochondria] + dTDP [cytosol] -> ATP [cytosol] + dTDP [mitochondria]
   Genes: SLC25A19

3703. MAR07827
   dTDP [mitochondria] + dUTP [cytosol] -> dTDP [cytosol] + dUTP [mitochondria]
   Genes: SLC25A19

3704. MAR07816
   ADP [mitochondria] + dTDP [cytosol] -> ADP [cytosol] + dTDP [mitochondria]
   Genes: SLC25A19

3705. MAR07836
   dTDP [mitochondria] + dTTP [cytosol] -> dTDP [cytosol] + dTTP [mitochondria]
   Genes: SLC25A19

3706. MAR07856
   dTDP [cytosol] -> dTDP [nucleus] Closed in the default model.

3707. MAR07848
   dATP [cytosol] + dTDP [mitochondria] -> dATP [mitochondria] + dTDP [cytosol]
   Genes: SLC25A19

3708. MAR07850
   dGTP [cytosol] + dTDP [mitochondria] -> dGTP [mitochondria] + dTDP [cytosol]
   Genes: SLC25A19

3709. MAR06334
   ATP [mitochondria] + dUDP [cytosol] -> ATP [cytosol] + dUDP [mitochondria]
   Genes: SLC25A19
   Evidence: PMID 14598172

3710. MAR07828
   dUDP [mitochondria] + dUTP [cytosol] -> dUDP [cytosol] + dUTP [mitochondria]
   Genes: SLC25A19

3711. MAR06337
   ADP [mitochondria] + dUDP [cytosol] -> ADP [cytosol] + dUDP [mitochondria]
   Genes: SLC25A19
   Evidence: PMID 14598172

3712. MAR07835
   dTTP [cytosol] + dUDP [mitochondria] -> dTTP [mitochondria] + dUDP [cytosol]
   Genes: SLC25A19

3713. MAR07858
   dUDP [cytosol] -> dUDP [nucleus] Closed in the default model.

3714. MAR07839
   dATP [cytosol] + dUDP [mitochondria] -> dATP [mitochondria] + dUDP [cytosol]
   Genes: SLC25A19

3715. MAR07842
   dCTP [cytosol] + dUDP [mitochondria] -> dCTP [mitochondria] + dUDP [cytosol]
   Genes: SLC25A19

3716. MAR07849
   dGTP [cytosol] + dUDP [mitochondria] -> dGTP [mitochondria] + dUDP [cytosol]
   Genes: SLC25A19

3717. MAR07829
   dGDP [mitochondria] + dUTP [cytosol] -> dGDP [cytosol] + dUTP [mitochondria]
   Genes: SLC25A19

3718. MAR06333
   ATP [mitochondria] + dGDP [cytosol] -> ATP [cytosol] + dGDP [mitochondria]
   Genes: SLC25A19
   Evidence: PMID 14598172

3719. MAR07837
   dGDP [mitochondria] + dTTP [cytosol] -> dGDP [cytosol] + dTTP [mitochondria]
   Genes: SLC25A19

3720. MAR06336
   ADP [mitochondria] + dGDP [cytosol] -> ADP [cytosol] + dGDP [mitochondria]
   Genes: SLC25A19
   Evidence: PMID 14598172

3721. MAR07843
   dCTP [cytosol] + dGDP [mitochondria] -> dCTP [mitochondria] + dGDP [cytosol]
   Genes: SLC25A19

3722. MAR07851
   dGDP [mitochondria] + dGTP [cytosol] -> dGDP [cytosol] + dGTP [mitochondria]
   Genes: SLC25A19

3723. MAR07853
   dATP [cytosol] + dGDP [mitochondria] -> dATP [mitochondria] + dGDP [cytosol]
   Genes: SLC25A19

3724. MAR09179
   D-ornithine [cytosol] <-> D-ornithine [peroxisome]

3725. Transport of Ornithine, Peroxisomal
   D-ornithine [peroxisome] + H+ [cytosol] -> D-ornithine [cytosol] + H+ [peroxisome]
   Evidence: PMID 12807890 Closed in the default model.

3726. MAR05424
   N-acetylneuraminate [cytosol] <-> N-acetylneuraminate [nucleus]

3727. MAR08828
   PI pool [cytosol] <-> PI pool [nucleus]

3728. MAR08894
   GMP [cytosol] -> GMP [nucleus] Closed in the default model.

3729. MAR07196
   H+ [cytosol] + N-acetylneuraminate [cytosol] <-> H+ [lysosome] + N-acetylneuraminate [lysosome]
   Genes: SLC17A5

3730. MAR07727
   GMP [cytosol] <-> GMP [lysosome]

3731. MAR07331
   GMP [cytosol] <-> GMP [Golgi apparatus]

3732. MAR07733
   GDP-L-fucose [cytosol] + GMP [Golgi apparatus] <-> GDP-L-fucose [Golgi apparatus] + GMP [cytosol]
   Genes: SLC35C1

3733. MAR01672
   7alpha-hydroxycholest-4-en-3-one [cytosol] <-> 7alpha-hydroxycholest-4-en-3-one [endoplasmic reticulum]
   Evidence: PMID 12543708

3734. Active Transport
   7alpha-hydroxycholest-4-en-3-one [endoplasmic reticulum] + ATP [endoplasmic reticulum] + H2O [endoplasmic reticulum] -> 7alpha-hydroxycholest-4-en-3-one [cytosol] + ADP [endoplasmic reticulum] + H+ [endoplasmic reticulum] + Pi [endoplasmic reticulum]
   Evidence: PMID 12543708 Closed in the default model.

3735. Transport of 7Alpha-Hydroxycholest-4-En-3-One, Active Transport
   7alpha-hydroxycholest-4-en-3-one [cytosol] + ATP [cytosol] + H2O [cytosol] -> ADP [cytosol] + H+ [cytosol] + Pi [cytosol] + 7alpha-hydroxycholest-4-en-3-one [extracellular]
   Genes: ABCB11 or ABCC3 or ABCC11
   Evidence: PMID 19498215

3736. Transport of 7Alpha-Hydroxycholest-4-En-3-One, Sodium Symport
   7alpha-hydroxycholest-4-en-3-one [cytosol] + Na+ [cytosol] <-> Na+ [extracellular] + 7alpha-hydroxycholest-4-en-3-one [extracellular]
   Genes: SLC10A1
   Evidence: PMID 19498215

3737. MAR05203
   apoB100 [cytosol] -> apoB100 [endoplasmic reticulum]
   Evidence: PMID 12006608 Closed in the default model.

3738. MAR05211
   apoE [cytosol] -> apoE [endoplasmic reticulum]
   Evidence: PMID 12006608 Closed in the default model.

3739. MAR09177
   etiocholanolone [cytosol] <-> etiocholanolone [endoplasmic reticulum]

3740. Transport of 3Alpha-Hydroxy-5Beta-Androstan-17-One, Endoplasmatic Reticulum
   ATP [cytosol] + etiocholanolone [endoplasmic reticulum] + H2O [cytosol] -> ADP [cytosol] + etiocholanolone [cytosol] + H+ [cytosol] + Pi [cytosol]
   Evidence: PMID 15290871 Closed in the default model.

3741. Transport of 3Alpha-Hydroxy-5Beta-Androstan-17-One, Extracellular
   ATP [cytosol] + etiocholanolone [cytosol] + H2O [cytosol] -> ADP [cytosol] + etiocholanolone [extracellular] + H+ [cytosol] + Pi [cytosol]
   Genes: ABCB1
   Evidence: PMID 15290871

3742. Transport of Pristanoyl Coenzyme A, Peroxisomal
   Pristanoyl Coenzyme A [peroxisome] <-> Pristanoyl Coenzyme A [cytosol]

3743. Transport of Pristanoylcoa from Cytosol to Peroxisomes.
   ATP [cytosol] + H2O [cytosol] + Pristanoyl Coenzyme A [cytosol] -> ADP [cytosol] + H+ [cytosol] + Pi [cytosol] + Pristanoyl Coenzyme A [peroxisome]
   Genes: ABCD3
   Evidence: PMID 11356164

3744. Phosphatidylserine Flippase
   ATP [cytosol] + H2O [cytosol] + PS-LD pool [extracellular] -> ADP [cytosol] + H+ [cytosol] + Pi [cytosol] + PS-LD pool [cytosol]
   Genes: ATP8A1 or ATP10A
   Evidence: PMID 10198212, 10856717, 11353404

3745. Phosphatidylserine Flippase
   ATP [cytosol] + H2O [cytosol] + PS-LD pool [cytosol] -> ADP [cytosol] + H+ [cytosol] + Pi [cytosol] + PS-LD pool [mitochondria]
   Genes: ATP8A1 or ATP10A
   Evidence: PMID 10198212, 10856717, 11353404

3746. Transport of Phosphatidylserine, EC 2.7.8.8
   PS-LD pool [extracellular] <-> PS-LD pool [cytosol]

3747. Phosphatidylserine Transport by ABCa1
   ATP [cytosol] + H2O [cytosol] + PS-LD pool [cytosol] -> ADP [cytosol] + H+ [cytosol] + Pi [cytosol] + PS-LD pool [extracellular]
   Genes: ABCA1

3748. Cholesterol Ester Transporter
   cholesterol-ester pool [extracellular] -> cholesterol-ester pool [cytosol]
   Evidence: PMID 12840657 Closed in the default model.

3749. Transport of Cholesterol Ester
   cholesterol-ester pool [cytosol] -> cholesterol-ester pool [extracellular]

3750. Free Diffusion
   HCO3- [cytosol] -> HCO3- [mitochondria]
   Evidence: PMID 911815 Closed in the default model.

3751. Release of B12 by SIMPle Diffusion
   cobamide-coenzyme [cytosol] -> cobamide-coenzyme [extracellular]

3752. Transport of Adenosylcobalamin into the Intestine
   cobamide-coenzyme [extracellular] -> cobamide-coenzyme [cytosol]
   Genes: CUBN and CBLIF and AMN
   Evidence: PMID 19832808

3753. Transport of Glycylproline by the Apical Pept1 Amino Acid Transporters
   H+ [extracellular] + Glycylproline [extracellular] -> H+ [cytosol] + Glycylproline [cytosol]
   Genes: SLC15A1
   Evidence: PMID 7858848, 14965252, 14977407, 10330047 Closed in the default model.

3754. Transport of Glycylproline
   Glycylproline [cytosol] <-> Glycylproline [extracellular]
   Evidence: PMID 24870542

3755. Transport of Leucylleucine by the Apical Pept1 Amino Acid Transporters
   H+ [extracellular] + Leucylleucine [extracellular] -> H+ [cytosol] + Leucylleucine [cytosol]
   Genes: SLC15A1
   Evidence: PMID 7858848, 14965252, 14977407, 10330047 Closed in the default model.

3756. Transport of Leucylleucine, Reversible
   Leucylleucine [cytosol] <-> Leucylleucine [extracellular]
   Evidence: PMID 24870542

3757. Transport of Prolylglycine by the Apical Pept1 Amino Acid Transporters
   H+ [extracellular] + L-Prolinylglycine [extracellular] -> H+ [cytosol] + L-Prolinylglycine [cytosol]
   Genes: SLC15A1
   Evidence: PMID 7858848, 14965252, 14977407, 10330047 Closed in the default model.

3758. Transport of Prolylglycine
   L-Prolinylglycine [cytosol] <-> L-Prolinylglycine [extracellular]
   Evidence: PMID 24870542

3759. Vitamin Transport by ABCa4
   ATP [cytosol] + H2O [cytosol] + retinal [extracellular] -> ADP [cytosol] + H+ [cytosol] + Pi [cytosol] + retinal [cytosol]
   Genes: ABCA4 Closed in the default model.

3760. Transport of Retinal
   retinal [cytosol] <-> retinal [extracellular]
   Evidence: PMID 24870542

3761. Transport of O-Propanoylcarnitine
   Na+ [cytosol] + O-propanoylcarnitine [cytosol] -> Na+ [extracellular] + O-propanoylcarnitine [extracellular]
   Genes: SLC22A5

3762. Transport of O-Propanoylcarnitine
   O-propanoylcarnitine [extracellular] -> O-propanoylcarnitine [cytosol] Closed in the default model.

3763. Transport of O-Propanoylcarnitine, Sodium Symport
   O-propanoylcarnitine [cytosol] -> O-propanoylcarnitine [extracellular] Closed in the default model.

3764. Transport of 6Z,9Z-Octadecadienoylcarnitine
   (6Z,9Z)-octadecadienoylcarnitine [cytosol] + Na+ [cytosol] -> Na+ [extracellular] + (6Z,9Z)-octadecadienoylcarnitine [extracellular]
   Genes: SLC22A5

3765. Transport of 6Z,9Z-Octadecadienoylcarnitine
   (6Z,9Z)-octadecadienoylcarnitine [extracellular] <-> (6Z,9Z)-octadecadienoylcarnitine [cytosol]

3766. Transport of L-Oleoylcarnitine
   Na+ [cytosol] + octadecenoylcarnitine(5) [cytosol] -> Na+ [extracellular] + octadecenoylcarnitine(5) [extracellular]
   Genes: SLC22A5

3767. Transport of L-Oleoylcarnitine
   octadecenoylcarnitine(5) [extracellular] <-> octadecenoylcarnitine(5) [cytosol]

3768. Transport of O-Octadecanoyl-R-Carnitine
   Na+ [cytosol] + stearoylcarnitine [cytosol] -> Na+ [extracellular] + stearoylcarnitine [extracellular]
   Genes: SLC22A5

3769. Transport of O-Octadecanoyl-R-Carnitine
   stearoylcarnitine [extracellular] <-> stearoylcarnitine [cytosol]

3770. Transport of Palmitoleoyl-Carnitine
   Na+ [cytosol] + palmitoleoyl-carnitine [cytosol] -> Na+ [extracellular] + palmitoleoyl-carnitine [extracellular]
   Genes: SLC22A5

3771. Transport of Palmitoleoyl-Carnitine
   palmitoleoyl-carnitine [extracellular] <-> palmitoleoyl-carnitine [cytosol]

3772. Transport of Elaidic Carnitine, Sodium Symport, EC 3.1.1.4
   (9E)-octadecenoylcarnitine [cytosol] + Na+ [cytosol] -> Na+ [extracellular] + (9E)-octadecenoylcarnitine [extracellular] Closed in the default model.

3773. Transport of Elaidic Carnitine
   (9E)-octadecenoylcarnitine [extracellular] -> (9E)-octadecenoylcarnitine [cytosol] Closed in the default model.

3774. Transport of Elaidic Carnitine by Diffusion
   (9E)-octadecenoylcarnitine [cytosol] -> (9E)-octadecenoylcarnitine [extracellular] Closed in the default model.

3775. Transport of Tetradecanoyl Carnitine, Sodium Symport, EC 3.1.1.4
   Na+ [cytosol] + tetradecenoylcarnitine(5) [cytosol] <-> Na+ [extracellular] + tetradecenoylcarnitine(5) [extracellular]

3776. Transport of Tetradecanoyl Carnitine
   tetradecenoylcarnitine(5) [extracellular] -> tetradecenoylcarnitine(5) [cytosol] Closed in the default model.

3777. Transport of 12-Hydroperoxyeicosa-5, 8, 10, 14-Tetraenoate, by FATP, EC 3.1.1.4
   12(S)-HPETE [cytosol] + ATP [cytosol] + H2O [cytosol] -> 12(S)-HPETE [extracellular] + ADP [cytosol] + H+ [cytosol] + Pi [cytosol]
   Evidence: PMID 9831619, 5555776, 23104810 Closed in the default model.

Subsystem: Transport reactions